Streptomycin biosynthesis in Synechococcus sp. PCC 7502
Subsystem of Path2Models BMID000000142420, a genome-scale metabolic model of Synechococcus sp. PCC 7502. It holds 3 reactions and 4 genes.
The model assigns no subsystems; reactions are grouped by the KEGG pathway of their KEGG reaction, so a group may be only a fragment of its pathway. Arrows are two-way because the pipeline did not curate directions.

reaction | equation | compartment | EC | gene rule | PMID
ATP:D-glucose 6-phosphotransferase | H(+) + beta-D-glucose 6-phosphate(2-) + ADP ⇌ ATP + D-glucopyranose | intracellular | 2.7.1.1, 2.7.1.2 | Syn7502_02651 | -
1D-myo-Inositol 3-phosphate phosphohydrolase | H2O + 1D-myo-inositol 3-phosphate(2-) ⇌ myo-inositol + phosphate | intracellular | 3.1.3.25 | Syn7502_01284 | -
dTDPglucose 4,6-hydro-lyase | H2O + dTDP-4-dehydro-6-deoxy-alpha-D-glucose ⇌ dTDP-alpha-D-glucose | intracellular | 4.2.1.46 | Syn7502_02135 or Syn7502_02895 | -